KBase model GCF_000270285.1: Lipopolysaccharide Biosynthesis / Recycling
Organism: Eggerthella sp. YY7918
10 reactions.
The model file names no subsystems; reactions are grouped by the subsystem or pathway that their identifiers have in BiGG, VMH, KEGG or MetaCyc, so a group may be only a fragment of its pathway.

- ATP + heptosyl-heptosyl-kdo2-lipidA => ADP + 4 H+ + phospho-heptosyl-heptosyl-kdo2-lipidA in the cytosol. LPS heptose kinase I (LPS core synthesis), no gene assigned.
- ADP-L-glycero-D-manno-heptose + phospho-heptosyl-heptosyl-kdo2-lipidA => ADP + heptosyl-phospho-heptosyl-heptosyl-kdo2-lipidA in the cytosol. heptosyltransferase III (LPS core synthesis), no gene assigned.
- ATP + heptosyl-phospho-heptosyl-heptosyl-kdo2-lipidA => ADP + H+ + phospho-heptosyl-phospho-heptosyl-heptosyl-kdo2-lipidA in the cytosol. LPS heptose kinase II (LPS core synthesis), no gene assigned.
- CMP-KDO + phospho-heptosyl-phospho-heptosyl-heptosyl-kdo2-lipidA => CMP + H+ + kdo-phospho-heptosyl-phospho-heptosyl-heptosyl-kdo2-lipidA in the cytosol. 3-deoxy-D-manno-octulosonic acid transferase III (LPS core biosynthesis), no gene assigned.
- 4 H+ + dTDP-rhamnose + kdo-phospho-heptosyl-phospho-heptosyl-heptosyl-kdo2-lipidA => dTDP + inner core oligosaccharide lipid A in the cytosol. rhamnosyltransferase I (LPS core biosynthesis), no gene assigned.
- UDP-glucose + inner core oligosaccharide lipid A => UDP + 4 H+ + glucosyl-inner core oligosaccharide lipid A in the cytosol. glucosyltransferase I (LPS core synthesis), no gene assigned.
- UDP-glucose + glucosyl-inner core oligosaccharide lipid A => UDP + galactosyl-glucosyl-inner core oligosaccharide lipid A in the cytosol. galactosyltransferase I (LPS core synthesis), no gene assigned.
- UDP-glucose + galactosyl-glucosyl-inner core oligosaccharide lipid A => UDP + glucosyl-galactosyl-glucosyl-inner core oligosaccharide lipid A in the cytosol. glucosyltransferase II (LPS core synthesis), no gene assigned.
- UDP-glucose + glucosyl-galactosyl-glucosyl-inner core oligosaccharide lipid A => UDP + glucosyl-glucosyl-galactosyl-glucosyl-inner core oligosaccharide lipid A in the cytosol. glucosyltransferase III (LPS core synthesis), no gene assigned.
- ADP-L-glycero-D-manno-heptose + glucosyl-glucosyl-galactosyl-glucosyl-inner core oligosaccharide lipid A => ADP + core oligosaccharide lipid A in the cytosol. heptosyltransferase IV (LPS core synthesis), no gene assigned.